AGORA2 Staphylococcus sp HGB0015: Arginine and proline metabolism
Organism: Staphylococcus sp HGB0015
17 reactions and 21 genes.

1. allophanate hydrolase (ALPHNH), EC 3.5.1.54
   Allophanate + Water + 3 proton => 2 Carbon dioxide + 2 Ammonium  (cytosol)
   Genes: (HMPREF1208_RS04845 or HMPREF1208_RS01015) and HMPREF1208_RS04850

2. amidase (AMID), EC 3.5.1.4
   4-Guanidinobutanamide + Water => 4-Guanidinobutanoate + Ammonium  (cytosol)
   Genes: HMPREF1208_RS06620

3. amidase (AMID2), EC 3.5.1.4
   Water + 2-Phenylacetamide => Ammonium + phenylacetate  (cytosol)
   Genes: HMPREF1208_RS06620

4. amidase (AMID4), EC 3.5.1.4
   Acetamide + Water => Acetate + Ammonium  (cytosol)
   Genes: HMPREF1208_RS06620

5. amidase (AMID5), EC 3.5.1.4
   Acrylamide + Water => acrylate + Ammonium  (cytosol)
   Genes: HMPREF1208_RS06620

6. Arginine deiminase (ARGDA), EC 3.5.3.6
   L-arginine + Water => L-citrulline + Ammonium  (cytosol)
   Genes: HMPREF1208_RS08060

7. arginine decarboxylase (ARGDC), EC 4.1.1.19
   L-arginine + proton => agmatinium(2+) + Carbon dioxide  (cytosol)
   Genes: HMPREF1208_RS11470

8. Carbamate kinase (CBMKr), EC 2.7.2.2
   ATP + Carbon dioxide + Ammonium <=> ADP + Carbamoyl phosphate + 2 proton  (cytosol)
   Genes: HMPREF1208_RS08045 or HMPREF1208_RS07800

9. methylthioadenosine nucleosidase (MTAN), EC 3.2.2.16
   5-Methylthioadenosine + Water => 5-Methylthio-D-ribose + Adenine  (cytosol)
   Genes: HMPREF1208_RS04820 and HMPREF1208_RS04820

10. Nitric Oxide Synthase (Intermediate Forming) (NOS1), EC 1.14.13.39
   L-arginine + proton + Nicotinamide adenine dinucleotide phosphate - reduced + O2 => Water + Nicotinamide adenine dinucleotide phosphate + N-(omega)-Hydroxyarginine  (cytosol)
   Genes: HMPREF1208_RS06470

11. N-(omega)-Hydroxyarginine,NADPH:oxygen oxidoreductase (nitric-oxide-forming) (NWHARGOX), EC 1.14.13.165
   Nicotinamide adenine dinucleotide phosphate - reduced + 2 N-(omega)-Hydroxyarginine + 2 O2 => 2 L-citrulline + 2 Water + proton + Nicotinamide adenine dinucleotide phosphate + 2 Nitric oxide  (cytosol)
   Genes: HMPREF1208_RS06470

12. ornithine cyclodeaminase (ORNCD), EC 4.3.1.12
   Ornithine => Ammonium + L-proline  (cytosol)
   Genes: HMPREF1208_RS05365

13. L-ProlineNADP+ 5-oxidoreductase (P5CRyr), EC 1.5.1.2
   Nicotinamide adenine dinucleotide phosphate + L-proline <=> 1-Pyrroline-5-carboxylate + 2 proton + Nicotinamide adenine dinucleotide phosphate - reduced  (cytosol)
   Genes: HMPREF1208_RS04320

14. L-ProlineNAD+ 5-Oxidoreductase (PRO1x), EC 1.5.1.2, 1.5.99.8
   Nicotinamide adenine dinucleotide + L-proline => 1-Pyrroline-5-carboxylate + 2 proton + Nicotinamide adenine dinucleotide - reduced  (cytosol)
   Genes: HMPREF1208_RS04320

15. Proline Dehydrogenase (PROD2), EC 1.5.-.-, 1.5.99.8
   Flavin adenine dinucleotide oxidized + L-proline => 1-Pyrroline-5-carboxylate + Flavin adenine dinucleotide reduced + proton  (cytosol)
   Genes: HMPREF1208_RS05590

16. ornithine transaminase (ORNTA), EC 2.6.1.13
   2-Oxoglutarate + Ornithine => L-Glutamate 5-semialdehyde + L-glutamate  (cytosol)
   Genes: HMPREF1208_RS01735

17. urease (UREA), EC 3.5.1.5
   Water + 2 proton + Urea => Carbon dioxide + 2 Ammonium  (cytosol)
   Genes: (HMPREF1208_RS09135 and HMPREF1208_RS09140 and HMPREF1208_RS09130) or (HMPREF1208_RS07295 and HMPREF1208_RS07310 and HMPREF1208_RS07305 and HMPREF1208_RS07300)

Genes: HMPREF1208_RS04845, HMPREF1208_RS01015, HMPREF1208_RS04850, HMPREF1208_RS06620, HMPREF1208_RS08060, HMPREF1208_RS11470, HMPREF1208_RS08045, HMPREF1208_RS07800, HMPREF1208_RS04820, HMPREF1208_RS06470, HMPREF1208_RS05365, HMPREF1208_RS01735, HMPREF1208_RS04320, HMPREF1208_RS05590, HMPREF1208_RS09135, HMPREF1208_RS09140, HMPREF1208_RS09130, HMPREF1208_RS07295, HMPREF1208_RS07310, HMPREF1208_RS07305, HMPREF1208_RS07300